SRR9222265.asm1 (Gibbons-Lab/2021_microbiome_course_data): Nucleotide Metabolism
Organism: an organism or community that the file does not name
31 reactions and 12 genes.
The model file names no subsystems; reactions are grouped by the subsystem or pathway that their identifiers have in BiGG, VMH, KEGG or MetaCyc, so a group may be only a fragment of its pathway.

1. Adenylate kinase (Inorganic triphosphate) (ADK2), EC 2.7.4.3
   AMP + Inorganic triphosphate <=> ADP + Diphosphate  (cytosol)
   Genes: k141_262_54
   MetaNetX MNXR95451

2. Adenylate kinase (Inorganic triphosphate) (ADK2_1)
   AMP + Inorganic triphosphate <=> ADP + Diphosphate  (cytosol)
   Genes: k141_262_54

3. NCAIR synthetase and NCAIR mutase (AIRC4)
   5-amino-1-(5-phospho-D-ribosyl)imidazole + ATP + Bicarbonate => 5-amino-1-(5-phospho-D-ribosyl)imidazole-4-carboxylate + ADP + H+ + Phosphate  (cytosol)
   Genes: k141_221_95

4. ATP pyridoxal 5'-phosphotransferase (ATPX5P)
   ATP + Pyridoxamine => ADP + Pyridoxamine 5'-phosphate + H+  (cytosol)
   Genes: k141_1_283

5. DTTP cytidine 5'-phosphotransferase (CDDTPP)
   Cytidine + DTTP <=> CMP + DTDP + H+  (cytosol)
   Genes: k141_1_482

6. CMP deaminase (CMPDAi), EC 3.5.4.12
   CMP + H2O + H+ => Ammonium + UMP  (cytosol)
   Genes: k141_263_39
   MetaNetX MNXR96803

7. CTP synthase  NH3 (CTPS1), EC 6.3.4.2
   ATP + Ammonium + UTP => ADP + CTP + 2 H+ + Phosphate  (cytosol)
   Genes: k141_103_28
   Rhea 16597, 16598; KEGG R00571; MetaNetX MNXR96944

8. Cytidine kinase (ATP) (CYTDK1_1)
   ATP + Cytidine => ADP + CMP + H+  (cytosol)
   Genes: k141_1_482

9. Cytidine kinase (GTP) (CYTDK2_1)
   Cytidine + GTP => CMP + GDP + H+  (cytosol)
   Genes: k141_1_482

10. Cytidylate kinase (dCMP,dGTP) (CYTK11_1)
   Cytidine + DGTP <=> CMP + DGDP + H+  (cytosol)
   Genes: k141_1_482

11. DATP cytidine 5'-phosphotransferase (DACTPP)
   Cytidine + DATP => CMP + DADP + H+  (cytosol)
   Genes: k141_1_482

12. DATP uridine 5'-phosphotransferase (DAUPP)
   DATP + Uridine => DADP + UMP + H+  (cytosol)
   Genes: k141_1_482

13. DCTP cytidine 5'-phosphotransferase (DCPP)
   Cytidine + DCTP => CMP + DCDP + H+  (cytosol)
   Genes: k141_1_482

14. DGTP uridine 5'-phosphotransferase (DGUPP)
   DGTP + Uridine => DGDP + UMP + H+  (cytosol)
   Genes: k141_1_482

15. Dihydoorotic acid dehydrogenase NAD (DHORD6)
   (S)-Dihydroorotate + Nicotinamide adenine dinucleotide => H+ + Nicotinamide adenine dinucleotide - reduced + Orotate  (cytosol)
   Genes: k141_1_236

16. Deoxyribokinase (DRBK_1)
   ATP + Deoxyribose => 2-Deoxy-D-ribose 5-phosphate + ADP + H+  (cytosol)
   Genes: k141_101_37

17. DTTP uridine 5'-phosphotransferase (DTUPP)
   DTTP + Uridine => DTDP + UMP + H+  (cytosol)
   Genes: k141_1_482

18. DUTP cytidine 5'-phosphotransferase (DUCYTP)
   Cytidine + DUTP => CMP + DUDP + H+  (cytosol)
   Genes: k141_1_482

19. DUTP uridine 5'-phosphotransferase (DUUPP)
   DUTP + Uridine => DUDP + UMP + H+  (cytosol)
   Genes: k141_1_482

20. Glutamyl-tRNA synthetase (GLUTRS_3)
   ATP + L-Glutamate + TRNA (Glu) => AMP + L-Glutamyl-tRNA(Glu) + Diphosphate  (cytosol)
   Genes: k141_274_157

21. 5-Methylcytosine aminohydrolase (MCSNAH), EC 3.5.4.1
   5-Methylcytosine + H2O + H+ => Ammonium + Thymine  (cytosol)
   Genes: k141_136_16
   Rhea 30759, 30760; KEGG R01411; MetaNetX MNXR101425

22. Thymidine kinase (ATP:thymidine) (TMDK1_1)
   ATP + Thymidine => ADP + DTMP + H+  (cytosol)
   Genes: k141_1_580

23. UTP cytidine 5'-phosphotransferase (UCPP)
   Cytidine + UTP => CMP + UDP + H+  (cytosol)
   Genes: k141_1_482

24. DCTP uridine 5'-phosphotransferase (UDCTPP)
   DCTP + Uridine => DCDP + UMP + H+  (cytosol)
   Genes: k141_1_482

25. UTP uridine 5'-phosphotransferase (UDUPP)
   Uridine + UTP => UDP + UMP + H+  (cytosol)
   Genes: k141_1_482

26. Uridine kinase (ATP:Uridine) (URIK1_1)
   ATP + Uridine => ADP + UMP + H+  (cytosol)
   Genes: k141_1_482

27. Uridine kinase (GTP:Uridine) (URIK2_1)
   GTP + Uridine => GDP + UMP + H+  (cytosol)
   Genes: k141_1_482

28. Uridine kinase (ITP:Uridine) (URIK3_1)
   ITP + Uridine => IDP + UMP + H+  (cytosol)
   Genes: k141_1_482

29. ITP cytidine 5'-phosphotransferase (UUPP)
   Cytidine + ITP => CMP + IDP + H+  (cytosol)
   Genes: k141_98_255

30. Deoxyuridine kinase (ATP:Deoxyuridine) (DURIK1_1)
   ATP + Deoxyuridine => ADP + DUMP + H+  (cytosol)
   Genes: k141_1_580

31. 5'-nucleotidase (dUMP) (NTD1_1)
   DUMP + H2O => Deoxyuridine + Phosphate  (cytosol)
   Genes: k141_1_580

Genes: k141_262_54, k141_221_95, k141_1_283, k141_1_482, k141_263_39, k141_103_28, k141_1_236, k141_101_37, k141_1_580, k141_274_157, k141_136_16, k141_98_255